AGORA 1.03 Methanobrevibacter smithii ATCC 35061: Thiamine metabolism
Organism: Methanobrevibacter smithii ATCC 35061
8 reactions and 8 genes.

1. 4-amino-5-hydroxymethyl-2-methylpyrimidine synthetase (AHMMPS)
   5-amino-1-(5-phospho-D-ribosyl)imidazole + Water → 4-Amino-5-hydroxymethyl-2-methylpyrimidine + glycolaldehyde + 0.5 O2 + hydrogenphosphate  (cytosol)
   Genes: (peg.641) or (peg.1382)

2. hydroxymethylpyrimidine kinase (ATP) (HMPK1), EC 2.7.1.49
   4-Amino-5-hydroxymethyl-2-methylpyrimidine + ATP → 4-Amino-2-methyl-5-phosphomethylpyrimidine + ADP + proton  (cytosol)
   Genes: peg.292

3. phosphomethylpyrimidine kinase (PMPK), EC 2.7.4.7
   4-Amino-2-methyl-5-phosphomethylpyrimidine + ATP → 2-Methyl-4-amino-5-hydroxymethylpyrimidine diphosphate + ADP  (cytosol)
   Genes: peg.292

4. thiamine-phosphate diphosphorylase (TMPPP), EC 2.5.1.3
   2-Methyl-4-amino-5-hydroxymethylpyrimidine diphosphate + 4-Methyl-5-(2-phosphoethyl)-thiazole + proton → Diphosphate + Thiamin monophosphate  (cytosol)
   Genes: peg.913

5. thiamine-phosphate kinase (TMPK), EC 2.7.4.16
   ATP + Thiamin monophosphate → ADP + Thiamine diphosphate  (cytosol)
   Genes: peg.1280

6. hydroxyethylthiazole kinase (HETZK), EC 2.7.1.50
   4-Methyl-5-(2-hydroxyethyl)-thiazole + ATP → 4-Methyl-5-(2-phosphoethyl)-thiazole + ADP + proton  (cytosol)
   Genes: peg.912

7. thiazole phosphate synthesis (THZPSN)
   ATP + L-cysteine + 1-deoxy-D-xylulose 5-phosphate + L-tyrosine → 4-Hydroxy-benzyl alcohol + 4-Methyl-5-(2-phosphoethyl)-thiazole + L-alanine + AMP + carbon dioxide + Water + proton + Diphosphate  (cytosol)
   Genes: peg.267 and peg.613

8. thiamine kinase (TMK), EC 2.7.1.89
   ATP + Thiamin → ADP + proton + Thiamin monophosphate  (cytosol)